A KEGG organism pathway
Organism: Methanococcus maripaludis C6 (Prokaryotes > Archaea > Methanobacteriota > Methanococcus)
Derived from the reference map by orthology, which does not show that the pathway is active here.

Genes
- MmarC6_R0020: 16S ribosomal RNA [K01977]
- MmarC6_R0025: 16S ribosomal RNA [K01977]
- MmarC6_R0028: 16S ribosomal RNA [K01977]
- MmarC6_R0022: 23S ribosomal RNA [K01980]
- MmarC6_R0026: 23S ribosomal RNA [K01980]
- MmarC6_R0029: 23S ribosomal RNA [K01980]
- MmarC6_R0013: 5S ribosomal RNA [K01985]
- MmarC6_R0023: 5S ribosomal RNA [K01985]
- MmarC6_R0027: 5S ribosomal RNA [K01985]
- MmarC6_R0030: 5S ribosomal RNA [K01985]
- MmarC6_0217: ribosomal protein S3Ae [K02984]
- MmarC6_1262: Ribosomal protein S4E, central domain protein [K02987]
- MmarC6_1465: Ribosomal protein S6e [K02991]
- MmarC6_1015: ribosomal protein S8e [K02995]
- MmarC6_0316: 30S ribosomal protein S17E [K02962]
- MmarC6_0794: Ribosomal protein S19e [K02966]
- MmarC6_0468: Ribosomal protein S24e [K02974]
- MmarC6_0963: Ribosomal protein S27E [K02978]
- MmarC6_0467: Ribosomal protein S27a [K02977]
- MmarC6_0249: Ribosomal protein S28e [K02979]
- MmarC6_0219: ribosomal protein S2 [K02967]
- MmarC6_1269: ribosomal protein S3 [K02982]
- MmarC6_1353: ribosomal protein S4 [K02986]
- MmarC6_1254: ribosomal protein S5 [K02988]
- MmarC6_1305: ribosomal protein S7 [K02992]
- MmarC6_1259: ribosomal protein S8 [K02994]
- MmarC6_1348: ribosomal protein S9 [K02996]
- MmarC6_1302: ribosomal protein S10 [K02946]
- MmarC6_1352: ribosomal protein S11 [K02948]
- MmarC6_1306: ribosomal protein S23 (S12) [K02950]
- MmarC6_1354: ribosomal protein S13 [K02952]
- MmarC6_1260: ribosomal protein S14 [K02954]
- MmarC6_1091: Ribosomal S13S15 domain protein [K02956]
- MmarC6_1265: ribosomal protein S17 [K02961]
- MmarC6_1123: ribosomal protein S19 [K02965]
- MmarC6_1126: ribosomal protein L4/L1e [K02930]
- MmarC6_0248: ribosomal protein L7Ae/L30e/S12e/Gadd45 [K02936]
- MmarC6_1385: ribosomal protein L10.e [K02866]
- MmarC6_0266: KOW motif [K02875]
- MmarC6_0655: Ribosomal protein L15e [K02877]
- MmarC6_1350: ribosomal protein L15 [K02883]
- MmarC6_0890: Ribosomal LX protein [K02944]
- MmarC6_1256: Ribosomal protein L19e [K02885]
- MmarC6_0854: Ribosomal protein L21e [K02889]
- MmarC6_0250: Ribosomal protein L24E [K02896]
- MmarC6_1308: ribosomal protein L7Ae/L30e/S12e/Gadd45 [K02908]
- MmarC6_0888: Ribosomal protein L31e [K02910]
- MmarC6_1257: Ribosomal protein L32e [K02912]
- MmarC6_0264: Ribosomal protein L34e [K02915]
- MmarC6_1522: Ribosomal protein L37e [K02922]
- MmarC6_0704: ribosomal protein L37a [K02921]
- MmarC6_0791: Ribosomal protein L39e [K02924]
- MmarC6_0799: LSU ribosomal protein L40E [K02927]
- MmarC6_0319: conserved hypothetical protein [K02928]
- MmarC6_0962: Ribosomal protein L44E [K02929]
- MmarC6_0693: ribosomal protein L1 [K02863]
- MmarC6_1124: ribosomal protein L2 [K02886]
- MmarC6_1127: ribosomal protein L3 [K02906]
- MmarC6_1261: ribosomal protein L5 [K02931]
- MmarC6_1258: ribosomal protein L6 [K02933]
- MmarC6_0694: ribosomal protein L10 [K02864]
- MmarC6_1240: ribosomal protein L11 [K02867]
- MmarC6_0695: ribosomal protein 60S [K02869]
- MmarC6_1349: ribosomal protein L13 [K02871]
- MmarC6_1264: ribosomal protein L14b/L23e [K02874]
- MmarC6_1252: ribosomal protein L15 [K02876]
- MmarC6_1255: ribosomal protein L18P/L5E [K02881]
- MmarC6_1270: ribosomal protein L22 [K02890]
- MmarC6_1125: Ribosomal protein L25/L23 [K02892]
- MmarC6_1263: ribosomal protein L24 [K02895]
- MmarC6_1268: ribosomal protein L29 [K02904]
- MmarC6_1253: ribosomal protein L30P [K02907]

This pathway is Ribosome - Methanococcus maripaludis C6.
KEGG pathway mmx03010
Class: Genetic Information Processing > Translation
